One subsystem of Path2Models BMID000000140330, a genome-scale metabolic model of Nostoc sp. (strain PCC 7120 / UTEX 2576): 1 reaction and 1 gene.
The model assigns no subsystems; reactions are grouped by the KEGG pathway of their KEGG reaction, so a group may be only a fragment of its pathway. Arrows are two-way because the pipeline did not curate directions.

reaction | equation | compartment | EC | gene rule | PMID
FMNH2:NAD+ oxidoreductase | 2 H(+) + NADH(2-) + flavin mononucleotide <=> FMNH2 + NAD(+) | intracellular | 1.5.1.-, 1.5.1.29, 1.5.1.39, 1.5.1.41, 1.5.1.42 | alr4777 | -

Subsystem: Biosynthesis of type II polyketide products